One subsystem of halo_metacycmodel_50 (Halo-GEM), a genome-scale metabolic model of an organism that the file does not name: 3 reactions and 4 genes.

- acetyl-CoA + a [BCCP dimer]-N6-carboxybiotinyl-L-lysine -> malonyl-CoA + a [BCCP dimer]-N6-biotinyl-L-lysine in the system. acetyl-CoA carboxyltransferase;acetyl-CoA carboxylase;acetyl-CoA carboxytransferase;acetyl/propionyl-coa carboxylase alpha chain;Biotin carboxylase;acetyl CoA carboxytransferase (EC 2.1.3.15), encoded by g2476 or g3638.
- Acyl carrier protein + malonyl-CoA -> CoA + Malonyl-acyl-carrierprotein- in the system. malonyl CoA-acyl carrier protein transacylase;[acyl-carrier-protein] S-malonyltransferase;[acp] S-malonyltransferase;malonyl-CoA:ACP transacylase;[acyl-carrier protein] S-malonyltransferase;malonyl CoA-acyl carrier protein transacylase, mitochondrial;malonyl-CoA:[acyl-carrier protein] S-malonyltransferase (EC 2.3.1.86, 2.3.1.85, 2.3.1.39), encoded by g0322.
- acetyl-CoA + Malonyl-acyl-carrierprotein- + H+ -> Acetoacetyl-ACP + CO2 + CoA in the system. acetoacyl-[acp] synthase;beta-ketoacyl-ACP synthase;beta-ketoacyl-[acp] synthase;beta-ketoacyl-[acyl-carrier-protein] synthase (EC 2.3.1.180), encoded by g1221.

Genes: g2476, g3638, g0322, g1221

Subsystem: fatty acid biosynthesis initiation I